A KEGG organism pathway
Organism: Sutcliffiella cohnii (Prokaryotes > Bacteria > Bacilli > Sutcliffiella)
The steps and any description are KEGG's general ones. This genome's genes are matched to them by orthology.
Only part of this genome's gene assignments is listed here.

Reaction sequence 1 (genes listed for only part of it)
Step 1: D-Fructose 6-phosphate + D-Glyceraldehyde 3-phosphate <=> D-Erythrose 4-phosphate + D-Xylulose 5-phosphate (R01067, EC 2.2.1.1). Catalysed by transketolase: BC6307_01220.
Step 2: D-Erythrose 4-phosphate + D-Fructose 6-phosphate <=> Sedoheptulose 7-phosphate + D-Glyceraldehyde 3-phosphate. Sedoheptulose 7-phosphate + D-Glyceraldehyde 3-phosphate <=> D-Erythrose 4-phosphate + D-Fructose 6-phosphate (R08575, EC 2.2.1.2). Catalysed by transaldolase: BC6307_01225.
Step 3: Sedoheptulose 7-phosphate + D-Glyceraldehyde 3-phosphate <=> D-Ribose 5-phosphate + D-Xylulose 5-phosphate (R01641, EC 2.2.1.1). Catalysed by transketolase: BC6307_01220.
Step 4: D-Xylulose 5-phosphate <=> D-Ribulose 5-phosphate. Reaction R01529.
Step 5: D-Ribulose 5-phosphate <=> D-Ribose 5-phosphate. Reaction R01056.

Reaction sequence 2 (genes listed for only part of it)
Step 1: beta-D-Glucose 6-phosphate <=> D-Glucono-1,5-lactone 6-phosphate. beta-D-Glucose 6-phosphate + NADP+ <=> D-Glucono-1,5-lactone 6-phosphate + NADPH + H+ (R02736, EC 1.1.1.363, 1.1.1.49). Catalysed by glucose-6-phosphate 1-dehydrogenase: BC6307_22395. Alternatively: beta-D-Glucose 6-phosphate + NAD+ <=> D-Glucono-1,5-lactone 6-phosphate + NADH + H+ (R10907, EC 1.1.1.363). Catalysed by glucose-6-phosphate 1-dehydrogenase: BC6307_22395.
Step 2: D-Glucono-1,5-lactone 6-phosphate <=> 6-Phospho-D-gluconate. Reaction R02035.
Step 3: 6-Phospho-D-gluconate <=> D-Ribulose 5-phosphate. 6-Phospho-D-gluconate + NADP+ <=> D-Ribulose 5-phosphate + CO2 + NADPH + H+ (R01528, EC 1.1.1.44). Catalysed by 6-phosphogluconate dehydrogenase: BC6307_01140. Alternatively: 6-Phospho-D-gluconate + NAD+ <=> D-Ribulose 5-phosphate + CO2 + NADH + H+ (R10221, EC 1.1.1.343). Catalysed by 6-phosphogluconate dehydrogenase: BC6307_01140.

Further reactions
* Acetyl-CoA <=> Malonyl-CoA. ATP + Acetyl-CoA + HCO3- <=> ADP + Orthophosphate + Malonyl-CoA (R00742, EC 6.4.1.2). Catalysed by acetyl-CoA carboxylase, biotin carboxylase subunit: BC6307_13120; acetyl-CoA carboxylase carboxyl transferase subunit beta: BC6307_16855.
* (R)-Methylmalonyl-CoA <=> Succinyl-CoA (R00833, EC 5.4.99.2). Catalysed by methylmalonyl-CoA mutase: BC6307_14545.
* Succinate <=> Fumarate. Quinone + Succinate <=> Hydroquinone + Fumarate (R02164, EC 1.3.5.1). Catalysed by succinate dehydrogenase flavoprotein subunit: BC6307_16555.
* Fumarate <=> (S)-Malate. (S)-Malate <=> Fumarate + H2O (R01082, EC 4.2.1.2). Catalysed by fumarate hydratase, class II: aspA (BC6307_08705).
* Crotonoyl-CoA <=> (S)-3-Hydroxybutanoyl-CoA. (S)-3-Hydroxybutanoyl-CoA <=> Crotonoyl-CoA + H2O (R03026, EC 4.2.1.17). Catalysed by enoyl-CoA hydratase: BC6307_16595.
* Acetoacetyl-CoA <=> Acetyl-CoA. 2 Acetyl-CoA <=> CoA + Acetoacetyl-CoA (R00238, EC 2.3.1.16, 2.3.1.9). Catalysed by acetyl-CoA C-acetyltransferase: BC6307_04145, BC6307_14090, BC6307_22200; acetyl-CoA acyltransferase: BC6307_18865.
* Catechol <=> 2-Hydroxymuconate semialdehyde. Catechol + Oxygen <=> 2-Hydroxymuconate semialdehyde (R00816, EC 1.13.11.2). Catalysed by catechol 2,3-dioxygenase: BC6307_00285, BC6307_24070.
* 4-Methylcatechol <=> 2-Hydroxy-5-methyl-cis,cis-muconic semialdehyde. 4-Methylcatechol + Oxygen <=> 2-Hydroxy-5-methyl-cis,cis-muconic semialdehyde (R05295, EC 1.13.11.2). Catalysed by catechol 2,3-dioxygenase: BC6307_00285, BC6307_24070.
* Acetyl-CoA <=> Pyruvate. 2 Reduced ferredoxin + Acetyl-CoA + CO2 + 2 H+ <=> 2 Oxidized ferredoxin + Pyruvate + CoA (R01196, EC 1.2.7.11). Catalysed by 2-oxoglutarate/2-oxoacid ferredoxin oxidoreductase subunit alpha: BC6307_12235; 2-oxoglutarate/2-oxoacid ferredoxin oxidoreductase subunit beta: BC6307_12230.
* Pyruvate <=> Oxaloacetate. ATP + Pyruvate + HCO3- <=> ADP + Orthophosphate + Oxaloacetate (R00344, EC 6.4.1.1). Catalysed by pyruvate carboxylase: BC6307_13295.
* Succinyl-CoA <=> 2-Oxoglutarate. 2 Reduced ferredoxin + Succinyl-CoA + CO2 + 2 H+ <=> 2 Oxidized ferredoxin + 2-Oxoglutarate + CoA (R01197, EC 1.2.7.11, 1.2.7.3). Catalysed by 2-oxoglutarate/2-oxoacid ferredoxin oxidoreductase subunit alpha: BC6307_12235; 2-oxoglutarate/2-oxoacid ferredoxin oxidoreductase subunit beta: BC6307_12230.
* 2-Oxoglutarate <=> Isocitrate. Isocitrate + NADP+ <=> 2-Oxoglutarate + CO2 + NADPH + H+ (R00267, EC 1.1.1.42). Catalysed by isocitrate dehydrogenase: BC6307_16815.
* Isocitrate <=> Oxalosuccinate. Isocitrate + NADP+ <=> Oxalosuccinate + NADPH + H+ (R01899, EC 1.1.1.42). Catalysed by isocitrate dehydrogenase: BC6307_16815.
* Oxalosuccinate <=> 2-Oxoglutarate. Oxalosuccinate <=> 2-Oxoglutarate + CO2 (R00268, EC 1.1.1.42). Catalysed by isocitrate dehydrogenase: BC6307_16815.
* 2-Oxoglutarate <=> L-Glutamate. L-Glutamate + NADP+ + H2O <=> 2-Oxoglutarate + Ammonia + NADPH + H+ (R00248, EC 1.4.1.13, 1.4.1.4). Catalysed by glutamate dehydrogenase (NADP+): BC6307_05740; glutamate synthase (NADPH) large chain: BC6307_02775.
* 5-Oxopentanoate <=> Glutarate. 5-Oxopentanoate + NAD+ + H2O <=> Glutarate + NADH + H+ (R02401, EC 1.2.1.20). Catalysed by succinate-semialdehyde dehydrogenase / glutarate-semialdehyde dehydrogenase: gabD (BC6307_11260).
* 4-Methylbenzyl alcohol <=> p-Tolualdehyde. 4-Methylbenzyl alcohol + NAD+ <=> p-Tolualdehyde + NADH + H+ (R05282, EC 1.1.1.90). Catalysed by aryl-alcohol dehydrogenase: BC6307_06625.
* 2-Methylbenzyl alcohol <=> 2-Methylbenzaldehyde. 2-Methylbenzyl alcohol + NAD+ <=> 2-Methylbenzaldehyde + NADH + H+ (R05348, EC 1.1.1.90). Catalysed by aryl-alcohol dehydrogenase: BC6307_06625.
* 3-Methylbenzyl alcohol <=> 3-Methylbenzaldehyde. 3-Methylbenzyl alcohol + NAD+ <=> 3-Methylbenzaldehyde + NADH + H+ (R05347, EC 1.1.1.90). Catalysed by aryl-alcohol dehydrogenase: BC6307_06625.
* Phenylacetyl-CoA <=> 2-(1,2-Epoxy-1,2-dihydrophenyl)acetyl-CoA. Phenylacetyl-CoA + Oxygen + NADPH + H+ <=> 2-(1,2-Epoxy-1,2-dihydrophenyl)acetyl-CoA + H2O + NADP+ (R09838, EC 1.14.13.149). Catalysed by ring-1,2-phenylacetyl-CoA epoxidase subunit PaaB: BC6307_11065.
* 3-Oxoadipyl-CoA <=> Succinyl-CoA. Succinyl-CoA + Acetyl-CoA <=> CoA + 3-Oxoadipyl-CoA (R00829, EC 2.3.1.16). Catalysed by acetyl-CoA acyltransferase: BC6307_18865.
* Acetate <=> Acetyl-CoA. ATP + Acetate + CoA <=> AMP + Diphosphate + Acetyl-CoA (R00235, EC 6.2.1.1). Catalysed by acetyl-CoA synthetase: BC6307_17070, BC6307_20040.
* L-Aspartate <=> 4-Phospho-L-aspartate. ATP + L-Aspartate <=> ADP + 4-Phospho-L-aspartate (R00480, EC 2.7.2.4). Catalysed by aspartate kinase: BC6307_16570.
* L-Ribulose 5-phosphate <=> D-Xylulose 5-phosphate (R05850, EC 5.1.3.4). Catalysed by L-ribulose-5-phosphate 4-epimerase: araD (BC6307_20580).
* D-Galacturonate <=> D-Tagaturonate (R01983, EC 5.3.1.12). Catalysed by glucuronate isomerase: BC6307_01135.
* 3-Oxopropanoate <=> Acetyl-CoA. 3-Oxopropanoate + CoA + NAD+ <=> Acetyl-CoA + CO2 + NADH + H+ (R00705, EC 1.2.1.18, 1.2.1.27). Catalysed by malonate-semialdehyde dehydrogenase (acetylating) / methylmalonate-semialdehyde dehydrogenase: BC6307_01880.
* 3-Oxopropanoate <=> Acetyl-CoA. 3-Oxopropanoate + CoA + NADP+ <=> Acetyl-CoA + CO2 + NADPH + H+ (R00706, EC 1.2.1.18). Catalysed by malonate-semialdehyde dehydrogenase (acetylating) / methylmalonate-semialdehyde dehydrogenase: BC6307_01880.
* Benzyl alcohol <=> Benzaldehyde. Benzyl alcohol + NAD+ <=> Benzaldehyde + NADH + H+ (R01763, EC 1.1.1.90). Catalysed by aryl-alcohol dehydrogenase: BC6307_06625.
* Succinate <=> Succinyl-CoA. Succinyl-CoA + Acetate <=> Acetyl-CoA + Succinate (R10343, EC 2.8.3.18). Catalysed by succinyl-CoA:acetate CoA-transferase: BC6307_02470.
* (S)-Malate <=> Glyoxylate. (S)-Malate + CoA <=> Acetyl-CoA + H2O + Glyoxylate (R00472, EC 2.3.3.9). Catalysed by malate synthase: BC6307_08920.
* Pyruvate <=> Acetyl-CoA. Pyruvate + CoA + NAD+ <=> Acetyl-CoA + CO2 + NADH + H+ (R00209, EC 1.2.1.104). Catalysed by pyruvate dehydrogenase E1 component subunit alpha: BC6307_13425; pyruvate dehydrogenase E1 component subunit beta: BC6307_13420; dihydrolipoyl dehydrogenase: BC6307_13410, BC6307_14570; pyruvate dehydrogenase E2 component (dihydrolipoyllysine-residue acetyltransferase): BC6307_13415.
* Pyruvate <=> Acetyl-CoA. Acetyl-CoA + Formate <=> CoA + Pyruvate (R00212, EC 2.3.1.54). Catalysed by formate C-acetyltransferase: BC6307_14125.
* Succinate semialdehyde <=> Succinate. Succinate semialdehyde + NAD+ + H2O <=> Succinate + NADH + H+ (R00713, EC 1.2.1.16). Catalysed by succinate-semialdehyde dehydrogenase / glutarate-semialdehyde dehydrogenase: gabD.
* Succinate semialdehyde <=> Succinate. Succinate semialdehyde + NADP+ + H2O <=> Succinate + NADPH + H+ (R00714, EC 1.2.1.16, 1.2.1.79). Catalysed by succinate-semialdehyde dehydrogenase / glutarate-semialdehyde dehydrogenase: gabD.
* L-Glutamate <=> L-Glutamine. 2 L-Glutamate + NADP+ <=> L-Glutamine + 2-Oxoglutarate + NADPH + H+ (R00114, EC 1.4.1.13). Catalysed by glutamate synthase (NADPH) large chain: BC6307_02775.
* L-Glutamate <=> 2-Oxoglutarate. L-Glutamate + NAD+ + H2O <=> 2-Oxoglutarate + Ammonia + NADH + H+ (R00243, EC 1.4.1.2). Catalysed by glutamate dehydrogenase: BC6307_13760.
* 2-Oxoglutarate <=> Succinyl-CoA. 2-Oxoglutarate + CoA + NAD+ <=> Succinyl-CoA + CO2 + NADH + H+ (R08549, EC 1.2.1.105). Catalysed by dihydrolipoyl dehydrogenase: BC6307_13410, BC6307_14570.
* 4-Aminobutanoate <=> Succinate semialdehyde. 4-Aminobutanoate + 2-Oxoglutarate <=> Succinate semialdehyde + L-Glutamate (R01648, EC 2.6.1.19). Catalysed by 4-aminobutyrate aminotransferase: BC6307_18295.
* (S)-4-Amino-5-oxopentanoate <=> 5-Aminolevulinate. 5-Aminolevulinate <=> (S)-4-Amino-5-oxopentanoate (R02272, EC 5.4.3.8). Catalysed by glutamate-1-semialdehyde 2,1-aminomutase: BC6307_16425.
* 2,3-Dihydroxytoluene <=> 2-Hydroxy-6-keto-2,4-heptadienoate. 2,3-Dihydroxytoluene + Oxygen <=> 2-Hydroxy-6-keto-2,4-heptadienoate (R04089, EC 1.13.11.2). Catalysed by catechol 2,3-dioxygenase: BC6307_00285, BC6307_24070.
* L-2,4-Diaminobutanoate <=> 1,3-Diaminopropane. L-2,4-Diaminobutanoate <=> 1,3-Diaminopropane + CO2 (R07650, EC 4.1.1.86). Catalysed by L-2,4-diaminobutyrate decarboxylase: BC6307_02430.
* 3-Oxopimeloyl-CoA <=> Glutaryl-CoA. 3-Oxopimeloyl-CoA + CoA <=> Glutaryl-CoA + Acetyl-CoA (R05586, EC 2.3.1.16). Catalysed by acetyl-CoA acyltransferase: BC6307_18865.
* Ammonia <=> L-Glutamine. ATP + L-Glutamate + Ammonia <=> ADP + Orthophosphate + L-Glutamine (R00253, EC 6.3.1.2). Catalysed by glutamine synthetase: BC6307_12165.
* Allantoate <=> (S)-Ureidoglycine. Allantoate + H2O <=> (S)-Ureidoglycine + Ammonia + CO2 (R02423, EC 3.5.3.9). Catalysed by allantoate deiminase: BC6307_07005.
* Acrylic acid <=> Acrylamide. Acrylic acid + Ammonia <=> Acrylamide + H2O (R05551, EC 3.5.1.4). Catalysed by amidase: BC6307_00930, BC6307_10415.
* Ethanol <=> Acetaldehyde. Ethanol + NAD+ <=> Acetaldehyde + NADH + H+ (R00754, EC 1.1.1.1). Catalysed by alcohol dehydrogenase, propanol-preferring: BC6307_01815, BC6307_10705.
* D-Glucuronate <=> D-Fructuronate (R01482, EC 5.3.1.12). Catalysed by glucuronate isomerase: BC6307_01135.
* O-Phospho-L-homoserine <=> L-Threonine. O-Phospho-L-homoserine + H2O <=> L-Threonine + Orthophosphate (R01466, EC 4.2.3.1). Catalysed by threonine synthase: BC6307_02235.
* LL-2,6-Diaminoheptanedioate <=> meso-2,6-Diaminoheptanedioate (R02735, EC 5.1.1.7). Catalysed by diaminopimelate epimerase: BC6307_18620.
* meso-2,6-Diaminoheptanedioate <=> L-Lysine. meso-2,6-Diaminoheptanedioate <=> L-Lysine + CO2 (R00451, EC 4.1.1.20). Catalysed by diaminopimelate decarboxylase: BC6307_13955.
* 7-Methyl-3-oxo-6-octenoyl-CoA <=> 5-Methylhex-4-enoyl-CoA + Acetyl-CoA. 7-Methyl-3-oxo-6-octenoyl-CoA + CoA <=> 5-Methylhex-4-enoyl-CoA + Acetyl-CoA (R08091, EC 2.3.1.16). Catalysed by acetyl-CoA acyltransferase: BC6307_18865.
* 5-Methyl-3-oxo-4-hexenoyl-CoA <=> 3-Methylcrotonyl-CoA. 5-Methyl-3-oxo-4-hexenoyl-CoA + CoA <=> 3-Methylcrotonyl-CoA + Acetyl-CoA (R08095, EC 2.3.1.16). Catalysed by acetyl-CoA acyltransferase: BC6307_18865.
* 3-Sulfocatechol <=> 2-Hydroxymuconate. 3-Sulfocatechol + Oxygen + H2O <=> 2-Hydroxymuconate + Sulfite (R07795, EC 1.13.11.2). Catalysed by catechol 2,3-dioxygenase: BC6307_00285, BC6307_24070.
* trans-3-Chloro-2-propene-1-ol <=> trans-3-Chloroallyl aldehyde. trans-3-Chloro-2-propene-1-ol + NAD+ <=> trans-3-Chloroallyl aldehyde + NADH + H+ (R05233, EC 1.1.1.1). Catalysed by alcohol dehydrogenase, propanol-preferring: BC6307_01815, BC6307_10705.
* cis-3-Chloro-2-propene-1-ol <=> cis-3-Chloroallyl aldehyde. cis-3-Chloro-2-propene-1-ol + NAD+ <=> cis-3-Chloroallyl aldehyde + NADH + H+ (R05234, EC 1.1.1.1). Catalysed by alcohol dehydrogenase, propanol-preferring: BC6307_01815, BC6307_10705.
* 3-Vinylcatechol <=> 2-Hydroxy-6-oxoocta-2,4,7-trienoate. 3-Vinylcatechol + Oxygen <=> 2-Hydroxy-6-oxoocta-2,4,7-trienoate (R05404, EC 1.13.11.2). Catalysed by catechol 2,3-dioxygenase: BC6307_00285, BC6307_24070.
* Benzoylacetyl-CoA <=> Benzoyl-CoA. Benzoylacetyl-CoA + CoA <=> Benzoyl-CoA + Acetyl-CoA (R05506, EC 2.3.1.16). Catalysed by acetyl-CoA acyltransferase: BC6307_18865.
* 4-Chlorocatechol <=> 5-Chloro-2-hydroxymuconic semialdehyde. 4-Chlorocatechol + Oxygen <=> 5-Chloro-2-hydroxymuconic semialdehyde (R05406, EC 1.13.11.2). Catalysed by catechol 2,3-dioxygenase: BC6307_00285, BC6307_24070.
* 1-Hydroxymethylnaphthalene <=> 1-Naphthaldehyde. 1-Hydroxymethylnaphthalene + NAD+ <=> 1-Naphthaldehyde + NADH + H+ (R06917, EC 1.1.1.1). Catalysed by alcohol dehydrogenase, propanol-preferring: BC6307_01815, BC6307_10705.
* (2-Naphthyl)methanol <=> 2-Naphthaldehyde. (2-Naphthyl)methanol + NAD+ <=> 2-Naphthaldehyde + NADH + H+ (R06927, EC 1.1.1.1). Catalysed by alcohol dehydrogenase, propanol-preferring: BC6307_01815, BC6307_10705.
* 2-Phenylacetamide <=> Phenylacetic acid. 2-Phenylacetamide + H2O <=> Phenylacetic acid + Ammonia (R02540, EC 3.5.1.4). Catalysed by amidase: BC6307_00930, BC6307_10415.
* 3-Hydroxy-5-oxohexanoate <=> 3-Hydroxy-5-oxohexanoyl-CoA. 3-Hydroxy-5-oxohexanoate + Acetyl-CoA <=> 3-Hydroxy-5-oxohexanoyl-CoA + Acetate (R07832, EC 2.8.3.8). Catalysed by acetate CoA/acetoacetate CoA-transferase alpha subunit: BC6307_10955; acetate CoA/acetoacetate CoA-transferase beta subunit: BC6307_10960.
* Benzamide <=> Benzoate. Benzamide + H2O <=> Benzoate + Ammonia (R05590, EC 3.5.1.4). Catalysed by amidase: BC6307_00930, BC6307_10415.
* 3,24-Dioxocholest-4-en-26-oyl-CoA <=> 3-Oxochol-4-en-24-oyl-CoA. 3,24-Dioxocholest-4-en-26-oyl-CoA + CoA <=> 3-Oxochol-4-en-24-oyl-CoA + Propanoyl-CoA (R13467, EC 2.3.1.16). Catalysed by acetyl-CoA acyltransferase: BC6307_18865.
* 3,22-Dioxochol-4-en-24-oyl-CoA <=> 3-Oxopregnene-20-carboxyl-CoA. 3,22-Dioxochol-4-en-24-oyl-CoA + CoA <=> 3-Oxopregnene-20-carboxyl-CoA + Acetyl-CoA (R13471, EC 2.3.1.16). Catalysed by acetyl-CoA acyltransferase: BC6307_18865.
* 3-[(3aS,4S,5R,7aS)-5-Hydroxy-7a-methyl-1-oxooctahydro-1H-inden-4-yl]-3-oxopropanoyl-CoA <=> (3aS,4S,5R,7aS)-5-Hydroxy-7a-methyl-1-oxooctahydro-1H-indene-4-carboxyl-CoA + Acetyl-CoA. 3-[(3aS,4S,5R,7aS)-5-Hydroxy-7a-methyl-1-oxooctahydro-1H-inden-4-yl]-3-oxopropanoyl-CoA + CoA <=> (3aS,4S,5R,7aS)-5-Hydroxy-7a-methyl-1-oxooctahydro-1H-indene-4-carboxyl-CoA + Acetyl-CoA (R13479, EC 2.3.1.16). Catalysed by acetyl-CoA acyltransferase: BC6307_18865.
* 9-Carboxy-6-methyl-3,7-dioxononanoyl-CoA <=> 7-Carboxy-4-methyl-5-oxoheptanoyl-CoA. 9-Carboxy-6-methyl-3,7-dioxononanoyl-CoA + CoA <=> 7-Carboxy-4-methyl-5-oxoheptanoyl-CoA + Acetyl-CoA (R13483, EC 2.3.1.16). Catalysed by acetyl-CoA acyltransferase: BC6307_18865.

Name of this pathway: Microbial metabolism in diverse environments - Sutcliffiella cohnii
KEGG pathway bcoh01120
Class: Pathway map

Modules complete in this genome
* Pentose phosphate pathway, non-oxidative phase, fructose-6P => ribose-5P (M00007)
